Cardiolipin Biosynthesis CL(i-15:0/18:0/18:2(9Z,11Z)/24:0) (SMP0240362)

Organism: Homo sapiens
Category: Metabolite Pathway / Metabolic

Description:
Cardiolipin (CL) is an important component of the inner mitochondrial membrane where it constitutes about 20% of the total lipid composition. It is essential for the optimal function of numerous enzymes that are involved in mitochondrial energy metabolism (Wikipedia). Cardiolipin biosynthesis occurs mainly in the mitochondria, but there also exists an alternative synthesis route for CDP-diacylglycerol that takes place in the endoplasmic reticulum. This second route may supplement this pathway. All membrane-localized enzymes are coloured dark green in the image. First, dihydroxyacetone phosphate (or glycerone phosphate) from glycolysis is used by the cytosolic enzyme glycerol-3-phosphate dehydrogenase [NAD(+)] to synthesize sn-glycerol 3-phosphate. Second, the mitochondrial outer membrane enzyme glycerol-3-phosphate acyltransferase esterifies an acyl-group to the sn-1 position of sn-glycerol 3-phosphate to form 1-acyl-sn-glycerol 3-phosphate (lysophosphatidic acid or LPA). Third, the enzyme 1-acyl-sn-glycerol-3-phosphate acyltransferase converts LPA into phosphatidic acid (PA or 1,2-diacyl-sn-glycerol 3-phosphate) by esterifying an acyl-group to the sn-2 position of the glycerol backbone. PA is then transferred to the inner mitochondrial membrane to continue cardiolipin synthesis. Fourth, magnesium-dependent phosphatidate cytidylyltransferase catalyzes the conversion of PA into CDP-diacylglycerol. Fifth, CDP-diacylglycerol--glycerol-3-phosphate 3-phosphatidyltransferase synthesizes phosphatidylglycerophosphate (PGP). Sixth, phosphatidylglycerophosphatase and protein-tyrosine phosphatase dephosphorylates PGP to form phosphatidylglycerol (PG). Last, cardiolipin synthase catalyzes the synthesis of cardiolipin by transferring a phosphatidyl group from a second CDP-diacylglycerol to PG. It requires a divalent metal cation cofactor.

Reactions among these elements:
1. Dihydroxyacetone phosphate + NADH => Glycerol 3-phosphate + NAD; catalysed by Glycerol-3-phosphate dehydrogenase [NAD(+)], cytoplasmic (GPD1)
2. Isopentadecanoyl-CoA + Glycerol 3-phosphate => Coenzyme A + LysoPA(i-15:0/0:0); catalysed by Glycerol-3-phosphate acyltransferase

Proteins:
Glycerol-3-phosphate dehydrogenase [NAD(+)], cytoplasmic (GPD1, P21695); 1-Acyl-sn-glycerol-3-phosphate acyltransferase epsilon (AGPAT5, Q9NUQ2); Phosphatidate cytidylyltransferase 2 (CDS2, O95674); CDP-diacylglycerol--glycerol-3-phosphate 3-phosphatidyltransferase, mitochondrial (PGS1, Q32NB8); Phosphatidylglycerophosphatase and protein-tyrosine phosphatase 1 (PTPMT1, Q8WUK0); Cardiolipin synthase (CRLS1, Q9UJA2); Glycerol-3-phosphate acyltransferase

Genes in the diagram:
GPAM

Metabolites:
Coenzyme A; Cytidine monophosphate; Cytidine triphosphate; Dihydroxyacetone phosphate; Glycerol 3-phosphate; Hydrogen Ion; Isopentadecanoyl-CoA; LysoPA(i-15:0/0:0); NAD; NADH; PA(i-15:0/18:0); PG(16:0/16:0); Phosphate; Pyrophosphate; Stearoyl-CoA; Water

References:
PMID 16678169, PMID 21173190, PMID 22409430, PMID 18238778, PMID 24549054, PMID 7772607, PMID 14702039, PMID 17974005